Glyoxylate and dicarboxylate metabolism in Escherichia coli PA2
Subsystem of AGORA2 Escherichia coli PA2, a genome-scale metabolic model of Escherichia coli PA2, version 2.01. It holds 13 reactions and 20 genes.

reaction | equation | compartment | EC | gene rule | PMID
Formate Dehydrogenase | Formate + NAD+ → CO2 + NADH | cytosol | 1.2.1.2 | ECPA2_RS00575 or (ECPA2_RS00590 or ECPA2_RS00585) or ECPA2_RS00580 or ECPA2_RS15030 or ECPA2_RS02645 or ECPA2_RS02655 or ECPA2_RS02650 or ECPA2_RS02635 | -
Glycolaldehyde dehydrogenase | glycolaldehyde + H2O + NAD+ ⇌ glycolate + 2 H+ + NADH | cytosol | 1.2.1.21 | ECPA2_RS15245 | -
Glyoxylate synthase, reversible | CoA + H+ + L-malate ⇌ Acetyl-CoA + glyoxylate + H2O | cytosol | 2.3.3.9 | 1005487.3.4865_44.peg | -
glyoxalate carboligase | 2 glyoxylate + H+ → 2-Hydroxy-3-oxopropanoate + CO2 | cytosol | 4.1.1.47 | ECPA2_RS20725 | -
hydroxypyruvate isomerase | 3-hydroxypyruvate ⇌ 2-Hydroxy-3-oxopropanoate | cytosol | 5.3.1.22 | ECPA2_RS20720 | -
tartronate semialdehyde reductase irreversible | 2-Hydroxy-3-oxopropanoate + H+ + NADH → D-glycerate + NAD+ | cytosol | - | ECPA2_RS06240 or ECPA2_RS20715 | -
tartronate semialdehyde reductase, NADP | 2-Hydroxy-3-oxopropanoate + H+ + NADPH ⇌ D-glycerate + NADP+ | cytosol | 1.1.1.60 | ECPA2_RS20715 or ECPA2_RS06240 | -
lacaldehyde reductase (S-propane-1,2-diol forming) | H+ + (S)-lactaldehyde + NADH ⇌ (S)-propane-1,2-diol + NAD+ | cytosol | 1.1.1.77 | ECPA2_RS07850 | -
Phosphoglycolate Phosphatase | 2-phosphonatoglycolate(3-) + H2O → glycolate + phosphate | cytosol | 3.1.3.18 | ECPA2_RS05165 | -
(R,R)-tartrate carboxy-lyase (D-glycerate-forming), irreversible | H+ + L-tartrate → CO2 + D-glycerate | cytosol | - | ECPA2_RS13530 and ECPA2_RS13530 | -
L(+)-tartrate dehydratase | L-tartrate → H2O + Oxaloacetate | cytosol | 4.2.1.32 | ECPA2_RS06535 or ECPA2_RS06540 | -
tartrate dehydrogenase | NAD+ + L-tartrate ⇌ H+ + NADH + Oxaloglycolate | cytosol | 1.1.1.93 | ECPA2_RS13530 and ECPA2_RS13530 | -
meso-Tartaric acid:NAD+ oxidoreductase | NAD+ + meso-Tartrate ⇌ H+ + NADH + Oxaloglycolate | cytosol | 1.1.1.93 | ECPA2_RS13530 and ECPA2_RS13530 | -

Genes: ECPA2_RS00575, ECPA2_RS00590, ECPA2_RS00585, ECPA2_RS00580, ECPA2_RS15030, ECPA2_RS02645, ECPA2_RS02655, ECPA2_RS02650, ECPA2_RS02635, ECPA2_RS15245, ECPA2_RS20725, 1005487.3.4865_44.peg, ECPA2_RS20720, ECPA2_RS07850, ECPA2_RS05165, ECPA2_RS13530, ECPA2_RS06535, ECPA2_RS06540, ECPA2_RS06240, ECPA2_RS20715